One subsystem of AGORA2 Acinetobacter radioresistens SH164, a genome-scale metabolic model of Acinetobacter radioresistens SH164, version 2.01: 4 reactions and 6 genes.

reaction | equation | compartment | EC | gene rule | PMID
7alpha,12alpha-dihydroxy-3-oxochol-4-enoate hydro-lyase | 7alpha,12alpha-Dihydroxy-3-oxochol-4-enoate <-> H2O + 12alpha-Hydroxy-3-oxochola-4,6-dienoate | cytosol | - | WP_005020073.1 | -
Glycodeoxycholate hydrolysis by bile salt hydrolase (EC 3.5.1.24), periplasmatic | Glycodeoxycholic Acid + H2O -> deoxycholic acid + Glycine + H+ | periplasm | - | - | -
rxn03289 | 3alpha,7alpha,12alpha,24-Tetrahydroxy-5beta-cholestanoyl-CoA + NAD+ <-> 3alpha,7alpha,12alpha-trihydroxy-24-oxo-5beta-cholestan-26-oyl-CoA(4-) + H+ + NADH | cytosol | - | HMPREF0018_RS13445 or HMPREF0018_RS10020 or HMPREF0018_RS04885 or WP_005017563.1 or WP_005016065.1 | -
Taurodeoxycholate hydrolysis by bile salt hydrolase (EC 3.5.1.24), periplasmatic | H2O + Taurodeoxycholic acid -> deoxycholic acid + Taurine | periplasm | - | - | -

Genes: WP_005020073.1, HMPREF0018_RS13445, HMPREF0018_RS10020, HMPREF0018_RS04885, WP_005017563.1, WP_005016065.1

Subsystem: Bile acid metabolism